One subsystem of Generated by homology with MetaCyc database (JunGeng/Microbiota-D3), a genome-scale metabolic model of Haemophilus haemolyticus: 5 reactions and 5 genes.

reaction | equation | compartment | EC | gene rule | PMID
phosphoribosylaminemdashglycine ligase;phosphoribosylglycinamidine synthetase;phosphoribosylglycinamide ligase | 5-phospho-beta-D-ribosylamine + ATP + glycine => N1-(5-phospho-beta-D-ribosyl)glycinamide + ADP + H+ + phosphate | system | 6.3.4.13 | WP_005645751.1 | -
phosphoribosylglycinamide formyltransferase | N1-(5-phospho-beta-D-ribosyl)glycinamide + ATP + formate => N2-formyl-N1-(5-phospho-beta-D-ribosyl)glycinamide + ADP + H+ + phosphate | system | - | WP_005644554.1 | -
phosphoribosylformylglycinamidine synthase;phosphoribosylformylglycinamide synthetase;phosphoribosylformylglycinamidine synthetase | N2-formyl-N1-(5-phospho-beta-D-ribosyl)glycinamide + ATP + L-glutamine + H2O => 2-(formamido)-N1-(5-phospho-beta-D-ribosyl)acetamidine + ADP + L-glutamate + H+ + phosphate | system | 6.3.5.3 | WP_005646162.1 | -
phosphoribosylformylglycinamidine cyclo-ligase;phosphoribosylformylglycinamide cyclo-ligase;phosphoribosylaminoimidazole synthetase | 2-(formamido)-N1-(5-phospho-beta-D-ribosyl)acetamidine + ATP => 5-amino-1-(5-phospho-beta-D-ribosyl)imidazole + ADP + H+ + phosphate | system | 6.3.3.1 | WP_005646004.1 | -
amidophosphoribosyltransferase;phosphoribosylpyrophosphate amidotransferase | 5-phospho-beta-D-ribosylamine + L-glutamate + diphosphate <=> L-glutamine + 5-phospho-alpha-D-ribose 1-diphosphate + H2O | system | 2.4.2.14 | WP_005646614.1 | -

Genes: WP_005645751.1, WP_005644554.1, WP_005646162.1, WP_005646004.1, WP_005646614.1

Subsystem: superpathway of 5-aminoimidazole ribonucleotide biosynthesis